One subsystem of 518636.100 (emmamglass/ProbioticsAndWomensHealth), a genome-scale metabolic model of [Clostridium] asparagiforme DSM 15981: 3 reactions and 6 genes.
The model file names no subsystems; reactions are grouped by the subsystem or pathway that their identifiers have in BiGG, VMH, KEGG or MetaCyc, so a group may be only a fragment of its pathway.
Gene identifiers with a prefix, such as twi:Thewi_1890, appear to be sequence matches in KEGG and can belong to other species.

1. Acrylamidase, EC 3.5.1.4
   Acrylamide + H2O => Acrylate + NH3  (cytosol)
   Genes: twi:Thewi_1890 or csh:Closa_2302 or lagg:B0E33_10030 or vei:Veis_0353

2. rxn03704, EC 1.13.11.2
   3-Vinylcatechol + O2 => 2-Hydroxy-6-oxoocta-2,4,7-trienoate + H+  (cytosol)
   Genes: nja:NSJP_1018

3. NIT2 (NITRILASE 2), EC 3.5.5.1
   NH3 + PACT => Benzyl cyanide + 2 H2O + H+  (cytosol)
   Genes: lrs:PX52LOC_04805

Subsystem: Styrene degradation